A KEGG organism pathway
Organism: Marinomonas mediterranea (Prokaryotes > Bacteria > other Gammaproteobacteria > Marinomonas)
Projected from a reference pathway through KEGG orthologs, so not all of it need apply to this organism.
Only part of this genome's gene assignments is listed here. (part 2 of 5)

[Reaction sequence 20]
(5) Indoleglycerol phosphate <=> L-Tryptophan. L-Serine + Indoleglycerol phosphate <=> L-Tryptophan + D-Glyceraldehyde 3-phosphate + H2O (R02722, EC 4.2.1.20). Catalysed by tryptophan synthase alpha chain: Marme_2074, Marme_2886; tryptophan synthase beta chain: Marme_2073, Marme_2885.

[Reaction sequence 21 (genes listed for only part of it)]
(1) L-Histidine <=> Urocanate. L-Histidine <=> Urocanate + Ammonia (R01168, EC 4.3.1.3). Catalysed by histidine ammonia-lyase: Marme_3583.
(2) Urocanate <=> 4-Imidazolone-5-propanoate. Reaction R02914.
(3) 4-Imidazolone-5-propanoate <=> N-Formimino-L-glutamate. 4-Imidazolone-5-propanoate + H2O <=> N-Formimino-L-glutamate (R02288, EC 3.5.2.7). Catalysed by imidazolonepropionase: Marme_3584.
(4) N-Formimino-L-glutamate <=> N-Formyl-L-glutamate. Reaction R02286.
(5) N-Formyl-L-glutamate <=> L-Glutamate. N-Formyl-L-glutamate + H2O <=> Formate + L-Glutamate (R00525, EC 3.5.1.68). Catalysed by N-formylglutamate deformylase: Marme_3585.

[Reaction sequence 22]
(1) L-Glutamate <=> L-Glutamyl 5-phosphate. ATP + L-Glutamate <=> ADP + L-Glutamyl 5-phosphate (R00239, EC 2.7.2.11). Catalysed by glutamate 5-kinase: Marme_0292.
(2) L-Glutamyl 5-phosphate <=> L-Glutamate 5-semialdehyde. L-Glutamate 5-semialdehyde + Orthophosphate + NADP+ <=> L-Glutamyl 5-phosphate + NADPH + H+ (R03313, EC 1.2.1.41). Catalysed by glutamate-5-semialdehyde dehydrogenase: Marme_1471.
(3) L-Glutamate 5-semialdehyde <=> (S)-1-Pyrroline-5-carboxylate. L-Glutamate 5-semialdehyde <=> (S)-1-Pyrroline-5-carboxylate + H2O (R03314). Non-enzymatic.
(4) (S)-1-Pyrroline-5-carboxylate <=> L-Proline. L-Proline + NADP+ <=> (S)-1-Pyrroline-5-carboxylate + NADPH + H+ (R01251, EC 1.5.1.2). Catalysed by pyrroline-5-carboxylate reductase: Marme_3699.

[Reaction sequence 23 (genes listed for only part of it)]
(1) Pimeloyl-[acyl-carrier protein] <=> 8-Amino-7-oxononanoate. Pimeloyl-[acyl-carrier protein] + L-Alanine <=> 8-Amino-7-oxononanoate + Acyl-carrier protein + CO2 (R10124, EC 2.3.1.47). Catalysed by 8-amino-7-oxononanoate synthase: Marme_3250.
(2) New starting compound: Pimeloyl-CoA <=> 8-Amino-7-oxononanoate. Pimeloyl-CoA + L-Alanine <=> 8-Amino-7-oxononanoate + CoA + CO2 (R03210, EC 2.3.1.47). Catalysed by 8-amino-7-oxononanoate synthase: Marme_3250.
(3) 8-Amino-7-oxononanoate <=> 7,8-Diaminononanoate. S-Adenosyl-L-methionine + 8-Amino-7-oxononanoate <=> S-Adenosyl-4-methylthio-2-oxobutanoate + 7,8-Diaminononanoate (R03231, EC 2.6.1.62). Catalysed by adenosylmethionine---8-amino-7-oxononanoate aminotransferase: Marme_3253.
(4) 7,8-Diaminononanoate <=> Dethiobiotin. Reaction R03182.
(5) Dethiobiotin <=> Biotin. Reaction R01078.

[Reaction sequence 24]
(1) Choline <=> Betaine aldehyde. Choline + Acceptor <=> Betaine aldehyde + Reduced acceptor (R01025, EC 1.1.99.1). Catalysed by choline dehydrogenase: Marme_0467.
(2) Betaine aldehyde <=> Betaine. Betaine aldehyde + NAD+ + H2O <=> Betaine + NADH + 2 H+ (R02565, EC 1.2.1.8). Catalysed by betaine-aldehyde dehydrogenase: Marme_0468. Alternatively: Betaine aldehyde + NADP+ + H2O <=> Betaine + NADPH + 2 H+ (R02566, EC 1.2.1.8). Catalysed by betaine-aldehyde dehydrogenase: Marme_0468.

[Reaction sequence 25]
(1) Carbamoyl phosphate + L-Ornithine <=> L-Citrulline. Carbamoyl phosphate + L-Ornithine <=> Orthophosphate + L-Citrulline (R01398, EC 2.1.3.3). Catalysed by ornithine carbamoyltransferase: Marme_2992.
(2) L-Citrulline + L-Aspartate <=> N-(L-Arginino)succinate. ATP + L-Citrulline + L-Aspartate <=> AMP + Diphosphate + N-(L-Arginino)succinate (R01954, EC 6.3.4.5). Catalysed by argininosuccinate synthase: Marme_2931.
(3) N-(L-Arginino)succinate <=> L-Arginine + Fumarate. N-(L-Arginino)succinate <=> Fumarate + L-Arginine (R01086, EC 4.3.2.1). Catalysed by argininosuccinate lyase: Marme_2953.

[Reaction sequence 26 (genes listed for only part of it)]
(1) UDP <=> dUDP. Reaction R02018.
(2) dUDP <=> dUTP. ATP + dUDP <=> ADP + dUTP (R02331, EC 2.7.4.6). Catalysed by nucleoside-diphosphate kinase: Marme_1222.
(3) dUTP <=> dUMP. Reaction R02100.
(4) dUMP <=> dTMP. dUMP + 5,10-Methylenetetrahydrofolate <=> Dihydrofolate + dTMP (R02101, EC 2.1.1.45). Catalysed by thymidylate synthase: Marme_0711.
(5) dTMP <=> dTDP. Reaction R02094.
(6) dTDP <=> dTTP. ATP + dTDP <=> ADP + dTTP (R02093, EC 2.7.4.6). Catalysed by nucleoside-diphosphate kinase: Marme_1222.

[Reaction sequence 27]
(1) L-Serine <=> O-Acetyl-L-serine. L-Serine + Acetyl-CoA <=> O-Acetyl-L-serine + CoA (R00586, EC 2.3.1.30). Catalysed by serine O-acetyltransferase: Marme_3006.
(2) O-Acetyl-L-serine + Hydrogen sulfide <=> L-Cysteine. O-Acetyl-L-serine + Hydrogen sulfide <=> L-Cysteine + Acetate (R00897, EC 2.5.1.47). Catalysed by cysteine synthase: Marme_1801.

[Reaction sequence 28 (genes listed for only part of it)]
(1) IMP <=> N6-(1,2-Dicarboxyethyl)-AMP. GTP + IMP + L-Aspartate <=> GDP + Orthophosphate + N6-(1,2-Dicarboxyethyl)-AMP (R01135, EC 6.3.4.4). Catalysed by adenylosuccinate synthase: Marme_2542.
(2) N6-(1,2-Dicarboxyethyl)-AMP <=> AMP. Reaction R01083.
(3) AMP => ADP. Reaction R00127 or R00333.
(4) ADP <=> ATP. ATP + NDP <=> ADP + Nucleoside triphosphate (R00331, EC 2.7.4.6). Catalysed by nucleoside-diphosphate kinase: Marme_1222.

[Reaction sequence 29 (genes listed for only part of it)]
(1) alpha-D-Glucose <=> alpha-D-Glucose 6-phosphate. ATP + alpha-D-Glucose <=> ADP + alpha-D-Glucose 6-phosphate (R01786, EC 2.7.1.2). Catalysed by glucokinase: Marme_1040.
(2) alpha-D-Glucose 6-phosphate <=> D-Glucose 1-phosphate. D-Glucose 1-phosphate <=> alpha-D-Glucose 6-phosphate (R00959, EC 5.4.2.2). Catalysed by phosphoglucomutase: Marme_2045.
(3) D-Glucose 1-phosphate <=> UDP-glucose. Reaction R00289.

[Reaction sequence 30 (genes listed for only part of it)]
(1) Catechol <=> cis,cis-Muconate. Catechol + Oxygen <=> cis,cis-Muconate (R00817, EC 1.13.11.1). Catalysed by catechol 1,2-dioxygenase: Marme_3628.
(2) cis,cis-Muconate <=> (S)-5-Oxo-2,5-dihydrofuran-2-acetate. Reaction R06989.
(3) (S)-5-Oxo-2,5-dihydrofuran-2-acetate <=> 2-Oxo-2,3-dihydrofuran-5-acetate (R06990, EC 5.3.3.4). Catalysed by muconolactone D-isomerase: Marme_3629.
(4) 2-Oxo-2,3-dihydrofuran-5-acetate <=> 3-Oxoadipate. Reaction R02991.

[Reaction sequence 31]
(1) Acetyl-CoA <=> Acetyl phosphate. Acetyl-CoA + Orthophosphate <=> CoA + Acetyl phosphate (R00230, EC 2.3.1.8). Catalysed by phosphate acetyltransferase: Marme_2037.
(2) Acetyl phosphate <=> Acetate. ATP + Acetate <=> ADP + Acetyl phosphate (R00315, EC 2.7.2.1). Catalysed by acetate kinase: Marme_2038.

[Reaction sequence 32]
(1) Salicylate <=> 2,5-Dihydroxybenzoate. Salicylate + NADH + Oxygen + H+ <=> 2,5-Dihydroxybenzoate + NAD+ + H2O (R07709, EC 1.14.13.172). Catalysed by naphthalene 1,2-dioxygenase ferredoxin component: Marme_2406; salicylate 5-hydroxylase small subunit: Marme_2405. Alternatively: Salicylate + NADPH + Oxygen + H+ <=> 2,5-Dihydroxybenzoate + NADP+ + H2O (R07710, EC 1.14.13.172). Catalysed by naphthalene 1,2-dioxygenase ferredoxin component: Marme_2406; salicylate 5-hydroxylase small subunit: Marme_2405.

[Reaction sequence 33]
(1) L-Proline <=> (S)-1-Pyrroline-5-carboxylate. L-Proline + Quinone <=> (S)-1-Pyrroline-5-carboxylate + Hydroquinone (R01253, EC 1.5.5.2). Catalysed by RHH-type transcriptional regulator, proline utilization regulon repressor / proline dehydrogenase / delta 1-pyrroline-5-carboxylate dehydrogenase: Marme_4168.
(2) (S)-1-Pyrroline-5-carboxylate <=> L-Glutamate 5-semialdehyde. L-Glutamate 5-semialdehyde <=> (S)-1-Pyrroline-5-carboxylate + H2O (R03314). Non-enzymatic.
(3) L-Glutamate 5-semialdehyde <=> L-Glutamate. L-Glutamate 5-semialdehyde + NADP+ + H2O <=> L-Glutamate + NADPH + H+ (R13148, EC 1.2.1.88). Catalysed by RHH-type transcriptional regulator, proline utilization regulon repressor / proline dehydrogenase / delta 1-pyrroline-5-carboxylate dehydrogenase: Marme_4168.

[Reaction sequence 34 (genes listed for only part of it)]
(1) S,S-Dimethyl-beta-propiothetin <=> Dimethyl sulfide + 3-Hydroxypropanoate. Reaction R13452.
(2) 3-Hydroxypropanoate <=> 3-Oxopropanoate. Reaction R13457.
(3) 3-Oxopropanoate <=> Acetyl-CoA. 3-Oxopropanoate + CoA + NAD+ <=> Acetyl-CoA + CO2 + NADH + H+ (R00705, EC 1.2.1.18, 1.2.1.27). Catalysed by malonate-semialdehyde dehydrogenase (acetylating) / methylmalonate-semialdehyde dehydrogenase: Marme_2351, Marme_3441. Alternatively: 3-Oxopropanoate + CoA + NADP+ <=> Acetyl-CoA + CO2 + NADPH + H+ (R00706, EC 1.2.1.18). Catalysed by malonate-semialdehyde dehydrogenase (acetylating) / methylmalonate-semialdehyde dehydrogenase: Marme_2351, Marme_3441.

[Reaction sequence 35 (genes listed for only part of it)]
(1) Palmitoyl-CoA <=> trans-Hexadec-2-enoyl-CoA. Reaction R01279.
(2) trans-Hexadec-2-enoyl-CoA <=> (S)-3-Hydroxyhexadecanoyl-CoA. (S)-3-Hydroxyhexadecanoyl-CoA <=> trans-Hexadec-2-enoyl-CoA + H2O (R04738, EC 4.2.1.17). Catalysed by 3-hydroxyacyl-CoA dehydrogenase / enoyl-CoA hydratase / 3-hydroxybutyryl-CoA epimerase / enoyl-CoA isomerase: Marme_2899.
(3) (S)-3-Hydroxyhexadecanoyl-CoA <=> 3-Oxopalmitoyl-CoA. (S)-3-Hydroxyhexadecanoyl-CoA + NAD+ <=> 3-Oxopalmitoyl-CoA + NADH + H+ (R04737, EC 1.1.1.35). Catalysed by 3-hydroxyacyl-CoA dehydrogenase / enoyl-CoA hydratase / 3-hydroxybutyryl-CoA epimerase / enoyl-CoA isomerase: Marme_2899.
(4) 3-Oxopalmitoyl-CoA <=> Tetradecanoyl-CoA + Acetyl-CoA. Tetradecanoyl-CoA + Acetyl-CoA <=> CoA + 3-Oxopalmitoyl-CoA (R03991, EC 2.3.1.16). Catalysed by acetyl-CoA acyltransferase: Marme_2898.
(5) Tetradecanoyl-CoA <=> trans-Tetradec-2-enoyl-CoA. Reaction R03990.
(6) trans-Tetradec-2-enoyl-CoA <=> (S)-3-Hydroxytetradecanoyl-CoA. (S)-3-Hydroxytetradecanoyl-CoA <=> trans-Tetradec-2-enoyl-CoA + H2O (R04740, EC 4.2.1.17). Catalysed by 3-hydroxyacyl-CoA dehydrogenase / enoyl-CoA hydratase / 3-hydroxybutyryl-CoA epimerase / enoyl-CoA isomerase: Marme_2899.
(7) (S)-3-Hydroxytetradecanoyl-CoA <=> 3-Oxotetradecanoyl-CoA. (S)-3-Hydroxytetradecanoyl-CoA + NAD+ <=> 3-Oxotetradecanoyl-CoA + NADH (R04739, EC 1.1.1.35). Catalysed by 3-hydroxyacyl-CoA dehydrogenase / enoyl-CoA hydratase / 3-hydroxybutyryl-CoA epimerase / enoyl-CoA isomerase: Marme_2899.
(8) 3-Oxotetradecanoyl-CoA <=> Lauroyl-CoA + Acetyl-CoA. Lauroyl-CoA + Acetyl-CoA <=> CoA + 3-Oxotetradecanoyl-CoA (R03858, EC 2.3.1.16). Catalysed by acetyl-CoA acyltransferase: Marme_2898.
(9) Lauroyl-CoA <=> 2-trans-Dodecenoyl-CoA. Reaction R03857.
(10) 2-trans-Dodecenoyl-CoA <=> (S)-3-Hydroxydodecanoyl-CoA. (S)-3-Hydroxydodecanoyl-CoA <=> 2-trans-Dodecenoyl-CoA + H2O (R04170, EC 4.2.1.17). Catalysed by 3-hydroxyacyl-CoA dehydrogenase / enoyl-CoA hydratase / 3-hydroxybutyryl-CoA epimerase / enoyl-CoA isomerase: Marme_2899.
(11) (S)-3-Hydroxydodecanoyl-CoA <=> 3-Oxododecanoyl-CoA. (S)-3-Hydroxydodecanoyl-CoA + NAD+ <=> 3-Oxododecanoyl-CoA + NADH + H+ (R04741, EC 1.1.1.35). Catalysed by 3-hydroxyacyl-CoA dehydrogenase / enoyl-CoA hydratase / 3-hydroxybutyryl-CoA epimerase / enoyl-CoA isomerase: Marme_2899.
(12) 3-Oxododecanoyl-CoA <=> Decanoyl-CoA + Acetyl-CoA. Decanoyl-CoA + Acetyl-CoA <=> CoA + 3-Oxododecanoyl-CoA (R04742, EC 2.3.1.16). Catalysed by acetyl-CoA acyltransferase: Marme_2898.
(13) Decanoyl-CoA <=> trans-Dec-2-enoyl-CoA. Reaction R04754.
(14) trans-Dec-2-enoyl-CoA <=> (S)-Hydroxydecanoyl-CoA. (S)-Hydroxydecanoyl-CoA <=> trans-Dec-2-enoyl-CoA + H2O (R04744, EC 4.2.1.17). Catalysed by 3-hydroxyacyl-CoA dehydrogenase / enoyl-CoA hydratase / 3-hydroxybutyryl-CoA epimerase / enoyl-CoA isomerase: Marme_2899.
(15) (S)-Hydroxydecanoyl-CoA <=> 3-Oxodecanoyl-CoA. Reaction R04743.
(16) 3-Oxodecanoyl-CoA <=> Octanoyl-CoA + Acetyl-CoA. Octanoyl-CoA + Acetyl-CoA <=> CoA + 3-Oxodecanoyl-CoA (R03778, EC 2.3.1.16). Catalysed by acetyl-CoA acyltransferase: Marme_2898.
(17) Octanoyl-CoA <=> trans-Oct-2-enoyl-CoA. Reaction R03777.
(18) trans-Oct-2-enoyl-CoA <=> (S)-3-Hydroxyoctanoyl-CoA. (S)-3-Hydroxyoctanoyl-CoA <=> trans-Oct-2-enoyl-CoA + H2O (R04746, EC 4.2.1.17). Catalysed by 3-hydroxyacyl-CoA dehydrogenase / enoyl-CoA hydratase / 3-hydroxybutyryl-CoA epimerase / enoyl-CoA isomerase: Marme_2899.
(19) (S)-3-Hydroxyoctanoyl-CoA <=> 3-Oxooctanoyl-CoA. (S)-3-Hydroxyoctanoyl-CoA + NAD+ <=> 3-Oxooctanoyl-CoA + NADH + H+ (R04745, EC 1.1.1.35). Catalysed by 3-hydroxyacyl-CoA dehydrogenase / enoyl-CoA hydratase / 3-hydroxybutyryl-CoA epimerase / enoyl-CoA isomerase: Marme_2899.
(20) 3-Oxooctanoyl-CoA <=> Hexanoyl-CoA + Acetyl-CoA. Hexanoyl-CoA + Acetyl-CoA <=> CoA + 3-Oxooctanoyl-CoA (R04747, EC 2.3.1.16). Catalysed by acetyl-CoA acyltransferase: Marme_2898.
(21) Hexanoyl-CoA <=> trans-Hex-2-enoyl-CoA. Reaction R04751.
(22) trans-Hex-2-enoyl-CoA <=> (S)-Hydroxyhexanoyl-CoA. (S)-Hydroxyhexanoyl-CoA <=> trans-Hex-2-enoyl-CoA + H2O (R04749, EC 4.2.1.17). Catalysed by 3-hydroxyacyl-CoA dehydrogenase / enoyl-CoA hydratase / 3-hydroxybutyryl-CoA epimerase / enoyl-CoA isomerase: Marme_2899.
(23) (S)-Hydroxyhexanoyl-CoA <=> 3-Oxohexanoyl-CoA. (S)-Hydroxyhexanoyl-CoA + NAD+ <=> 3-Oxohexanoyl-CoA + NADH + H+ (R04748, EC 1.1.1.35). Catalysed by 3-hydroxyacyl-CoA dehydrogenase / enoyl-CoA hydratase / 3-hydroxybutyryl-CoA epimerase / enoyl-CoA isomerase: Marme_2899.
(24) 3-Oxohexanoyl-CoA <=> Butanoyl-CoA + Acetyl-CoA. Acetyl-CoA + Butanoyl-CoA <=> CoA + 3-Oxohexanoyl-CoA (R01177, EC 2.3.1.16, 2.3.1.9). Catalysed by acetyl-CoA C-acetyltransferase: Marme_0433, Marme_2604; acetyl-CoA acyltransferase: Marme_2898.
(25) Butanoyl-CoA <=> Crotonoyl-CoA. Reaction R01175.
(26) Crotonoyl-CoA <=> (S)-3-Hydroxybutanoyl-CoA. (S)-3-Hydroxybutanoyl-CoA <=> Crotonoyl-CoA + H2O (R03026, EC 4.2.1.17). Catalysed by 3-hydroxyacyl-CoA dehydrogenase / enoyl-CoA hydratase / 3-hydroxybutyryl-CoA epimerase / enoyl-CoA isomerase: Marme_2899.
(27) (S)-3-Hydroxybutanoyl-CoA <=> Acetoacetyl-CoA. (S)-3-Hydroxybutanoyl-CoA + NAD+ <=> Acetoacetyl-CoA + NADH + H+ (R01975, EC 1.1.1.35). Catalysed by 3-hydroxyacyl-CoA dehydrogenase / enoyl-CoA hydratase / 3-hydroxybutyryl-CoA epimerase / enoyl-CoA isomerase: Marme_2899.
(28) Acetoacetyl-CoA <=> Acetyl-CoA. 2 Acetyl-CoA <=> CoA + Acetoacetyl-CoA (R00238, EC 2.3.1.16, 2.3.1.9). Catalysed by acetyl-CoA C-acetyltransferase: Marme_0433, Marme_2604; acetyl-CoA acyltransferase: Marme_2898.

[Reaction sequence 36 (genes listed for only part of it)]
(1) Uroporphyrinogen III <=> Precorrin 2. 2 S-Adenosyl-L-methionine + Uroporphyrinogen III <=> 2 S-Adenosyl-L-homocysteine + Precorrin 2 (R03194, EC 2.1.1.107). Catalysed by uroporphyrin-III C-methyltransferase: Marme_1352; uroporphyrin-III C-methyltransferase: Marme_2956.
(2) Precorrin 2 <=> Sirohydrochlorin. Reaction R03947.
(3) Sirohydrochlorin <=> Cobalt-sirohydrochlorin. Sirohydrochlorin + Cobalt ion <=> Cobalt-sirohydrochlorin + 2 H+ (R05807, EC 4.99.1.3). Catalysed by sirohydrochlorin cobaltochelatase: Marme_1279, Marme_2156.
(4) Cobalt-sirohydrochlorin <=> Cobalt-factor III. Cobalt-sirohydrochlorin + S-Adenosyl-L-methionine <=> Cobalt-factor III + S-Adenosyl-L-homocysteine (R05808, EC 2.1.1.151). Catalysed by precorrin-2/cobalt-factor-2 C20-methyltransferase: Marme_1241.
(5) Cobalt-factor III <=> Cobalt-precorrin 4. S-Adenosyl-L-methionine + Cobalt-factor III + Reduced acceptor <=> S-Adenosyl-L-homocysteine + Cobalt-precorrin 4 + Acceptor (R11580, EC 2.1.1.272). Catalysed by precorrin-3B C17-methyltransferase / cobalt-factor III methyltransferase: Marme_1274.
(6) Cobalt-precorrin 4 <=> Cobalt-precorrin 5A. Cobalt-precorrin 4 + S-Adenosyl-L-methionine <=> Cobalt-precorrin 5A + S-Adenosyl-L-homocysteine (R05810, EC 2.1.1.271). Catalysed by precorrin-4/cobalt-precorrin-4 C11-methyltransferase: Marme_1275.
(7) Cobalt-precorrin 5A <=> Cobalt-precorrin 5B. Cobalt-precorrin 5A + H2O <=> Cobalt-precorrin 5B + Acetaldehyde (R07772, EC 3.7.1.12). Catalysed by cobalt-precorrin 5A hydrolase: Marme_1242.
(8) Cobalt-precorrin 5B <=> Cobalt-precorrin 6. Cobalt-precorrin 5B + S-Adenosyl-L-methionine <=> Cobalt-precorrin 6 + S-Adenosyl-L-homocysteine (R07773, EC 2.1.1.195). Catalysed by cobalt-precorrin-5B (C1)-methyltransferase: Marme_1237.
(9) Cobalt-precorrin 6 <=> Cobalt-dihydro-precorrin 6. Cobalt-precorrin 6 + NADH + H+ <=> Cobalt-dihydro-precorrin 6 + NAD+ (R05812, EC 1.3.1.106). Catalysed by precorrin-6A/cobalt-precorrin-6A reductase: Marme_1238.
(10) Cobalt-dihydro-precorrin 6 <=> Cobalt-precorrin 7. Cobalt-dihydro-precorrin 6 + S-Adenosyl-L-methionine <=> Cobalt-precorrin 7 + S-Adenosyl-L-homocysteine + CO2 (R07774, EC 2.1.1.196). Catalysed by precorrin-6B C5,15-methyltransferase / cobalt-precorrin-6B C5,C15-methyltransferase: Marme_1240.
(11) Cobalt-precorrin 7 <=> Cobalt-precorrin 8. Cobalt-precorrin 7 + S-Adenosyl-L-methionine <=> Cobalt-precorrin 8 + S-Adenosyl-L-homocysteine (R07775, EC 2.1.1.289). Catalysed by precorrin-6B C5,15-methyltransferase / cobalt-precorrin-6B C5,C15-methyltransferase: Marme_1240.
(12) Cobalt-precorrin 8 <=> Cobyrinate (R05814, EC 5.4.99.60). Catalysed by precorrin-8X/cobalt-precorrin-8 methylmutase: Marme_1239.
(13) Cobyrinate <=> Cob(II)yrinate a,c diamide. Cobyrinate + 2 L-Glutamine + 2 ATP + 2 H2O <=> Cob(II)yrinate a,c diamide + 2 L-Glutamate + 2 ADP + 2 Orthophosphate (R05815, EC 6.3.5.11). Catalysed by cobyrinic acid a,c-diamide synthase: Marme_1236.

[Reaction sequence 37 (genes listed for only part of it)]
(1) GTP <=> Formamidopyrimidine nucleoside triphosphate. GTP + H2O <=> Formamidopyrimidine nucleoside triphosphate (R00428, EC 3.5.4.16). Catalysed by GTP cyclohydrolase IA: Marme_1315; GTP cyclohydrolase IB: Marme_3421.
(2) Formamidopyrimidine nucleoside triphosphate <=> 2,5-Diaminopyrimidine nucleoside triphosphate. Formamidopyrimidine nucleoside triphosphate + H2O <=> 2,5-Diaminopyrimidine nucleoside triphosphate + Formate (R05046, EC 3.5.4.16). Catalysed by GTP cyclohydrolase IA: Marme_1315; GTP cyclohydrolase IB: Marme_3421.
(3) 2,5-Diaminopyrimidine nucleoside triphosphate <=> 2,5-Diamino-6-(5'-triphosphoryl-3',4'-trihydroxy-2'-oxopentyl)-amino-4-oxopyrimidine (R05048, EC 3.5.4.16). Catalysed by GTP cyclohydrolase IA: Marme_1315; GTP cyclohydrolase IB: Marme_3421.
(4) 2,5-Diamino-6-(5'-triphosphoryl-3',4'-trihydroxy-2'-oxopentyl)-amino-4-oxopyrimidine <=> 7,8-Dihydroneopterin 3'-triphosphate. 7,8-Dihydroneopterin 3'-triphosphate + H2O <=> 2,5-Diamino-6-(5'-triphosphoryl-3',4'-trihydroxy-2'-oxopentyl)-amino-4-oxopyrimidine (R04639, EC 3.5.4.16). Catalysed by GTP cyclohydrolase IA: Marme_1315; GTP cyclohydrolase IB: Marme_3421.
(5) 7,8-Dihydroneopterin 3'-triphosphate <=> Dihydroneopterin phosphate. Reaction R04638.
(6) Dihydroneopterin phosphate <=> 7,8-Dihydroneopterin. Reaction R04621.
(7) 7,8-Dihydroneopterin <=> 6-(Hydroxymethyl)-7,8-dihydropterin. 7,8-Dihydroneopterin <=> Glycolaldehyde + 6-(Hydroxymethyl)-7,8-dihydropterin (R03504, EC 4.1.2.25). Catalysed by 7,8-dihydroneopterin aldolase/epimerase/oxygenase: Marme_1013.
(8) 6-(Hydroxymethyl)-7,8-dihydropterin <=> 6-Hydroxymethyl-7,8-dihydropterin diphosphate. ATP + 6-(Hydroxymethyl)-7,8-dihydropterin <=> AMP + 6-Hydroxymethyl-7,8-dihydropterin diphosphate (R03503, EC 2.7.6.3). Catalysed by 2-amino-4-hydroxy-6-hydroxymethyldihydropteridine diphosphokinase: Marme_3608.
(9) From the product of step 7: 6-(Hydroxymethyl)-7,8-dihydropterin <=> Dihydropteroate. 6-(Hydroxymethyl)-7,8-dihydropterin + 4-Aminobenzoate <=> Dihydropteroate + H2O (R03066, EC 2.5.1.15). Catalysed by dihydropteroate synthase: Marme_0973.
(10) From the product of step 8: 6-Hydroxymethyl-7,8-dihydropterin diphosphate <=> Dihydropteroate. 6-Hydroxymethyl-7,8-dihydropterin diphosphate + 4-Aminobenzoate <=> Diphosphate + Dihydropteroate (R03067, EC 2.5.1.15). Catalysed by dihydropteroate synthase: Marme_0973.
(11) Dihydropteroate <=> Dihydrofolate. ATP + Dihydropteroate + L-Glutamate <=> ADP + Orthophosphate + Dihydrofolate (R02237, EC 6.3.2.12, 6.3.2.17). Catalysed by dihydrofolate synthase / folylpolyglutamate synthase: Marme_2076.
(12) Dihydrofolate <=> Tetrahydrofolate. Tetrahydrofolate + NAD+ <=> Dihydrofolate + NADH + H+ (R00936, EC 1.5.1.3). Catalysed by dihydrofolate reductase: Marme_0712; dihydromonapterin reductase / dihydrofolate reductase: Marme_1314. Alternatively: Tetrahydrofolate + NADP+ <=> Dihydrofolate + NADPH + H+ (R00939, EC 1.5.1.3). Catalysed by dihydrofolate reductase: Marme_0712; dihydromonapterin reductase / dihydrofolate reductase: Marme_1314.

[Reaction sequence 38 (genes listed for only part of it)]
(1) beta-D-Glucose 6-phosphate <=> D-Glucono-1,5-lactone 6-phosphate. beta-D-Glucose 6-phosphate + NADP+ <=> D-Glucono-1,5-lactone 6-phosphate + NADPH + H+ (R02736, EC 1.1.1.363, 1.1.1.49). Catalysed by glucose-6-phosphate 1-dehydrogenase: Marme_1041. Alternatively: beta-D-Glucose 6-phosphate + NAD+ <=> D-Glucono-1,5-lactone 6-phosphate + NADH + H+ (R10907, EC 1.1.1.363). Catalysed by glucose-6-phosphate 1-dehydrogenase: Marme_1041.
(2) D-Glucono-1,5-lactone 6-phosphate <=> 6-Phospho-D-gluconate. Reaction R02035.
(3) 6-Phospho-D-gluconate <=> D-Ribulose 5-phosphate. 6-Phospho-D-gluconate + NADP+ <=> D-Ribulose 5-phosphate + CO2 + NADPH + H+ (R01528, EC 1.1.1.44). Catalysed by 6-phosphogluconate dehydrogenase: Marme_3305. Alternatively: 6-Phospho-D-gluconate + NAD+ <=> D-Ribulose 5-phosphate + CO2 + NADH + H+ (R10221, EC 1.1.1.343). Catalysed by 6-phosphogluconate dehydrogenase: Marme_3305.
(4) D-Ribulose 5-phosphate <=> D-Xylulose 5-phosphate. Reaction R01529 (Marme_1024), as in step 4 of reaction sequence 11.
(5) From the product of step 3: D-Ribulose 5-phosphate <=> D-Ribose 5-phosphate. Reaction R01056 (Marme_3752), as in step 5 of reaction sequence 11.
(6) D-Ribose 5-phosphate + D-Xylulose 5-phosphate <=> Sedoheptulose 7-phosphate + D-Glyceraldehyde 3-phosphate. Reaction R01641 (Marme_1616, Marme_1617, Marme_4015), as in step 3 of reaction sequence 11.
(7) Sedoheptulose 7-phosphate + D-Glyceraldehyde 3-phosphate <=> D-Erythrose 4-phosphate + D-Fructose 6-phosphate. Reaction R08575 (Marme_1806), as in step 2 of reaction sequence 11.
(8) D-Erythrose 4-phosphate + D-Xylulose 5-phosphate <=> D-Fructose 6-phosphate + D-Glyceraldehyde 3-phosphate. Reaction R01067 (Marme_1616, Marme_1617, Marme_4015), as in step 1 of reaction sequence 11.
(9) D-Fructose 6-phosphate <=> alpha-D-Glucose 6-phosphate. alpha-D-Glucose 6-phosphate <=> D-Fructose 6-phosphate (R13199, EC 5.3.1.9). Catalysed by glucose-6-phosphate isomerase: Marme_3611.
(10) alpha-D-Glucose 6-phosphate <=> beta-D-Glucose 6-phosphate (R02739, EC 5.1.3.15, 5.3.1.9). Catalysed by glucose-6-phosphate 1-epimerase: Marme_3649; glucose-6-phosphate isomerase: Marme_3611.

[Reaction sequence 39 (genes listed for only part of it)]
(1) D-Ribulose 1,5-bisphosphate <=> 2-Phosphoglycolate + 3-Phospho-D-glycerate. Reaction R03140.
(2) 2-Phosphoglycolate <=> Glycolate. 2-Phosphoglycolate + H2O <=> Glycolate + Orthophosphate (R01334, EC 3.1.3.18). Catalysed by phosphoglycolate phosphatase: Marme_1025.
(3) Glycolate + Oxygen <=> Glyoxylate + Hydrogen peroxide (R00475, EC 1.1.3.15). Catalysed by glycolate dehydrogenase FAD-linked subunit: Marme_2202.
(4) Hydrogen peroxide => Oxygen. Reaction R00009.
(5) From the product of step 3: Glyoxylate + L-Glutamate <=> 2-Oxoglutarate + Glycine. Glycine + 2-Oxoglutarate <=> Glyoxylate + L-Glutamate (R00372, EC 2.6.1.44). Catalysed by alanine-glyoxylate transaminase / serine-glyoxylate transaminase / serine-pyruvate transaminase: Marme_2480.
  Alternative to step 5: Glyoxylate <=> Glycine. L-Alanine + Glyoxylate <=> Pyruvate + Glycine (R00369, EC 2.6.1.44). Catalysed by alanine-glyoxylate transaminase / serine-glyoxylate transaminase / serine-pyruvate transaminase: Marme_2480.
(6) Glycine <=> L-Serine. Reaction R00945 (Marme_2177), as in step 4 of reaction sequence 6.
(7) L-Serine + Glyoxylate <=> Hydroxypyruvate + Glycine (R00588, EC 2.6.1.45). Catalysed by alanine-glyoxylate transaminase / serine-glyoxylate transaminase / serine-pyruvate transaminase: Marme_2480.
(8) Hydroxypyruvate <=> D-Glycerate. D-Glycerate + NAD+ <=> Hydroxypyruvate + NADH + H+ (R01388, EC 1.1.1.29, 1.1.1.81). Catalysed by glycerate dehydrogenase: Marme_2139; glyoxylate/hydroxypyruvate reductase: Marme_1307, Marme_2690. Alternatively: D-Glycerate + NADP+ <=> Hydroxypyruvate + NADPH + H+ (R01392, EC 1.1.1.79, 1.1.1.81). Catalysed by glyoxylate/hydroxypyruvate reductase: Marme_1307, Marme_2690.
(9) D-Glycerate <=> 3-Phospho-D-glycerate. ATP + D-Glycerate <=> ADP + 3-Phospho-D-glycerate (R01514, EC 2.7.1.31). Catalysed by D-glycerate 3-kinase: Marme_0662.
(10) From the product of step 7: Glycine <=> Ammonia. Reaction R01221 (Marme_2175, Marme_0067, Marme_1515, Marme_2178, Marme_2176), as in step 4 of reaction sequence 17.

[Reaction sequence 40 (genes listed for only part of it)]
(1) Uroporphyrinogen III <=> Precorrin 2. Reaction R03194 (Marme_1352, Marme_2956), as in step 1 of reaction sequence 36.
(2) Precorrin 2 <=> Precorrin 3A. S-Adenosyl-L-methionine + Precorrin 2 <=> S-Adenosyl-L-homocysteine + Precorrin 3A + H+ (R03948, EC 2.1.1.130). Catalysed by precorrin-2/cobalt-factor-2 C20-methyltransferase: Marme_1241.
(3) Precorrin 3A <=> Precorrin 3B. Reaction R05217.
(4) Precorrin 3B <=> Precorrin 4. S-Adenosyl-L-methionine + Precorrin 3B <=> S-Adenosyl-L-homocysteine + Precorrin 4 (R05180, EC 2.1.1.131). Catalysed by precorrin-3B C17-methyltransferase / cobalt-factor III methyltransferase: Marme_1274.
(5) Precorrin 4 <=> Precorrin 5. S-Adenosyl-L-methionine + Precorrin 4 <=> S-Adenosyl-L-homocysteine + Precorrin 5 (R05181, EC 2.1.1.133). Catalysed by precorrin-4/cobalt-precorrin-4 C11-methyltransferase: Marme_1275.
(6) Precorrin 5 <=> Precorrin 6X. Reaction R05219.
(7) Precorrin 6X <=> Precorrin 6Y. Precorrin 6Y + NADP+ <=> Precorrin 6X + NADPH + H+ (R05150, EC 1.3.1.54). Catalysed by precorrin-6A/cobalt-precorrin-6A reductase: Marme_1238.
(8) Precorrin 6Y <=> Precorrin 8X. 2 S-Adenosyl-L-methionine + Precorrin 6Y <=> 2 S-Adenosyl-L-homocysteine + Precorrin 8X + CO2 (R05149, EC 2.1.1.132). Catalysed by precorrin-6B C5,15-methyltransferase / cobalt-precorrin-6B C5,C15-methyltransferase: Marme_1240.
(9) Precorrin 8X <=> Hydrogenobyrinate (R05177, EC 5.4.99.61). Catalysed by precorrin-8X/cobalt-precorrin-8 methylmutase: Marme_1239.
(10) Hydrogenobyrinate <=> Hydrogenobyrinate a,c diamide. Hydrogenobyrinate + 2 L-Glutamine + 2 ATP + 2 H2O <=> Hydrogenobyrinate a,c diamide + 2 Orthophosphate + 2 L-Glutamate + 2 ADP (R05224, EC 6.3.5.9). Catalysed by cobyrinic acid a,c-diamide synthase: Marme_1236.
(11) Hydrogenobyrinate a,c diamide <=> Cob(II)yrinate a,c diamide. Hydrogenobyrinate a,c diamide + Cobalt ion + ATP + H2O <=> Cob(II)yrinate a,c diamide + Orthophosphate + ADP + H+ (R05227, EC 6.6.1.2). Catalysed by cobaltochelatase CobN: Marme_1277.

[Reaction sequence 41 (genes listed for only part of it)]
(1) L-Aspartate <=> 4-Phospho-L-aspartate. Reaction R00480 (Marme_0751, Marme_1058), as in step 1 of reaction sequence 7.
(2) 4-Phospho-L-aspartate <=> L-Aspartate 4-semialdehyde. Reaction R02291 (Marme_2273), as in step 2 of reaction sequence 7.
(3) L-Aspartate 4-semialdehyde <=> L-Homoserine. Reaction R01773 (Marme_0691, Marme_3969), as in step 3 of reaction sequence 7. Alternatively: Reaction R01775 (Marme_0691, Marme_3969), as in step 3 of reaction sequence 7.
(4) L-Homoserine <=> O-Succinyl-L-homoserine. Succinyl-CoA + L-Homoserine <=> CoA + O-Succinyl-L-homoserine (R01777, EC 2.3.1.46). Catalysed by homoserine O-acetyltransferase/O-succinyltransferase: Marme_4029.
(5) O-Succinyl-L-homoserine <=> L-Cystathionine. O-Succinyl-L-homoserine + L-Cysteine <=> L-Cystathionine + Succinate (R03260, EC 2.5.1.48). Catalysed by cystathionine gamma-synthase: Marme_3964.
(6) From the product of step 3: L-Homoserine <=> O-Phospho-L-homoserine. Reaction R01771 (Marme_0198), as in step 4 of reaction sequence 7.
(7) O-Phospho-L-homoserine <=> L-Cystathionine. Reaction R13363.
(8) L-Cystathionine <=> L-Homocysteine. L-Cystathionine + H2O <=> L-Homocysteine + Ammonia + Pyruvate (R01286, EC 4.4.1.13). Catalysed by cysteine-S-conjugate beta-lyase: Marme_3314.
(9) L-Homocysteine <=> L-Methionine. Reaction R00946 or R04405.

[Reaction sequence 42 (genes listed for only part of it)]
(1) GTP <=> Formamidopyrimidine nucleoside triphosphate. Reaction R00428 (Marme_1315, Marme_3421), as in step 1 of reaction sequence 37.
(2) Formamidopyrimidine nucleoside triphosphate <=> 2,5-Diaminopyrimidine nucleoside triphosphate. Reaction R05046 (Marme_1315, Marme_3421), as in step 2 of reaction sequence 37.
(3) 2,5-Diaminopyrimidine nucleoside triphosphate <=> 2,5-Diamino-6-(5'-triphosphoryl-3',4'-trihydroxy-2'-oxopentyl)-amino-4-oxopyrimidine. Reaction R05048 (Marme_1315, Marme_3421), as in step 3 of reaction sequence 37.
(4) 2,5-Diamino-6-(5'-triphosphoryl-3',4'-trihydroxy-2'-oxopentyl)-amino-4-oxopyrimidine <=> 7,8-Dihydroneopterin 3'-triphosphate. Reaction R04639 (Marme_1315, Marme_3421), as in step 4 of reaction sequence 37.
(5) 7,8-Dihydroneopterin 3'-triphosphate <=> 6-Carboxy-5,6,7,8-tetrahydropterin. Reaction R09959.
(6) 6-Carboxy-5,6,7,8-tetrahydropterin <=> 7-Carboxy-7-carbaguanine. 6-Carboxy-5,6,7,8-tetrahydropterin <=> 7-Carboxy-7-carbaguanine + Ammonia (R10002, EC 4.3.99.3). Catalysed by 7-carboxy-7-deazaguanine synthase: Marme_2263.
(7) 7-Carboxy-7-carbaguanine <=> 7-Cyano-7-carbaguanine. 2 ATP + Ammonia + 7-Carboxy-7-carbaguanine <=> 2 AMP + 2 Diphosphate + 7-Cyano-7-carbaguanine (R09978, EC 6.3.4.20). Catalysed by 7-cyano-7-deazaguanine synthase: Marme_2262.
(8) 7-Cyano-7-carbaguanine <=> 7-Aminomethyl-7-carbaguanine. 7-Aminomethyl-7-carbaguanine + 2 NADP+ <=> 7-Cyano-7-carbaguanine + 2 NADPH + 2 H+ (R07605, EC 1.7.1.13). Catalysed by 7-cyano-7-deazaguanine reductase: Marme_2015.

[Reaction sequence 43]
(1) Glycine <=> L-Serine. Reaction R00945 (Marme_2177), as in step 4 of reaction sequence 6.
(2) L-Serine <=> Hydroxypyruvate. Reaction R00588 (Marme_2480), as in step 7 of reaction sequence 39.
(3) Hydroxypyruvate <=> D-Glycerate. Reaction R01388 (Marme_2139, Marme_1307, Marme_2690), as in step 8 of reaction sequence 39.
(4) D-Glycerate <=> 2-Phospho-D-glycerate. D-Glycerate + ATP <=> 2-Phospho-D-glycerate + ADP (R08572, EC 2.7.1.165). Catalysed by glycerate 2-kinase: Marme_2870.

Name of this pathway: Metabolic pathways - Marinomonas mediterranea
KEGG pathway mme01100
